iCre1355_hetero (FarukEfe/McMasterU-iGEM-2025-Modelling): O-Glycan biosynthesis
Organism: Chlamydomonas reinhardtii
23 reactions and 15 genes.

- UDP-galactose + trans-4-Hydroxy-L-proline (protein-linked) → UDP + Hyp(4-a1)Gal in the Golgi Apparatus. UDP-galactose:hydroxyproline 1,4-alpha-D-galactosyltransferase, encoded by Cre16.g666334.t1.1 or Cre16.g666334.t2.1 or Cre16.g666334.t3.1.
- UDP-L-arabinose + trans-4-Hydroxy-L-proline (protein-linked) → UDP + Hyp(4-b1)Ara in the Golgi Apparatus. UDP-arabinose:hydroxyproline 1,4-beta-L-arabinosyltransferase, no gene assigned.
- UDP-galactose + Hyp(4-b1)Ara → UDP + Hyp(4-b1)Ara(2-a1)Gal in the Golgi Apparatus. UDP-galactose:O-glycan 1,2-alpha-D-galactosyltransferase (4hproaragal), encoded by Cre16.g666334.t1.1 or Cre16.g666334.t2.1 or Cre16.g666334.t3.1.
- UDP-L-arabinose + Hyp(4-b1)Ara → UDP + Hyp(4-b1)Ara(2-b1)Ara in the Golgi Apparatus. UDP-arabinose:O-glycan 1,2-beta-L-arabinosyltransferase (4hproaraara), no gene assigned.
- UDP-galactose + Hyp(4-b1)Ara(2-b1)Ara → UDP + Hyp(4-b1)Ara(2-b1)Ara(2-a1)Gal in the Golgi Apparatus. UDP-galactose:O-glycan 1,2-alpha-D-galactosyltransferase (4hproaraaragal), encoded by Cre16.g666334.t1.1 or Cre16.g666334.t2.1 or Cre16.g666334.t3.1.
- UDP-galactose + Hyp(4-b1)Ara(2-b1)Ara(2-a1)Gal → UDP + Hyp(4-b1)Ara[(2-b1)Ara(2-a1)Gal](3-a1)Gal in the Golgi Apparatus. UDP-galactose:O-glycan 1,3-alpha-D-galactosyltransferase (4hproara(aragal)gal), encoded by Cre16.g666334.t1.1 or Cre16.g666334.t2.1 or Cre16.g666334.t3.1.
- UDP-L-arabinose + Hyp(4-b1)Ara[(2-b1)Ara(2-a1)Gal](3-a1)Gal → UDP + Hyp(4-b1)Ara[(2-b1)Ara(2-a1)Gal(2-b1)Ara](3-a1)Gal in the Golgi Apparatus. UDP-arabinose:O-glycan 1,2-beta-L-arabinosyltransferase (4hproara(aragalara)gal), no gene assigned.
- UDP-L-arabinose + Hyp(4-b1)Ara[(2-b1)Ara(2-a1)Gal](3-a1)Gal → UDP + Hyp(4-b1)Ara[(2-b1)Ara(2-a1)Gal](3-a1)Gal(2-b1)Ara in the Golgi Apparatus. UDP-arabinose:O-glycan 1,2-beta-L-arabinosyltransferase (4hproara(aragal)galara), no gene assigned.
- UDP-galactose + Hyp(4-b1)Ara(2-b1)Ara(2-a1)Gal → UDP + Hyp(4-b1)Ara(2-b1)Ara[(2-a1)Gal](3-a1)Gal in the Golgi Apparatus. UDP-galactose:O-glycan 1,3-alpha-D-galactosyltransferase (4hproaraara(gal)gal), encoded by Cre16.g666334.t1.1 or Cre16.g666334.t2.1 or Cre16.g666334.t3.1.
- S-Adenosyl-L-methionine + Hyp(4-b1)Ara(2-b1)Ara[(2-a1)Gal](3-a1)Gal → S-Adenosyl-L-homocysteine + Hyp(4-b1)Ara(2-b1)Ara[(2-a1)Gal](3-a1)MeGal + H+ in the Golgi Apparatus. S-Adenosyl-L-methionine:O-galactoglycan 6-methyltransferase (4hproaraara(gal)megal), no gene assigned.
- UDP-L-arabinose + Hyp(4-b1)Ara(2-b1)Ara(2-a1)Gal → UDP + Hyp(4-b1)Ara(2-b1)Ara(2-a1)Gal(5-b1)Ara in the Golgi Apparatus. UDP-arabinose:O-glycan 1,5-beta-L-arabinosyltransferase (4hproaraaragalara), no gene assigned.
- UDP-galactose + Hyp(4-b1)Ara(2-b1)Ara(2-a1)Gal(5-b1)Ara → UDP + Hyp(4-b1)Ara[(2-b1)Ara(2-a1)Gal(2-b1)Ara](3-a1)Gal in the Golgi Apparatus. UDP-galactose:O-glycan 1,3-alpha-D-galactosyltransferase (4hproara(aragalara)gal), encoded by Cre16.g666334.t1.1 or Cre16.g666334.t2.1 or Cre16.g666334.t3.1.
- S-Adenosyl-L-methionine + Hyp(4-b1)Ara(2-b1)Ara(2-a1)Gal(5-b1)Ara → S-Adenosyl-L-homocysteine + Hyp(4-b1)Ara(2-b1)Ara(2-a1)Gal(5-b1)MeAra + H+ in the Golgi Apparatus. S-Adenosyl-L-methionine:O-arabinoglycan 3-methyltransferase (4hproaraaragalmeara), no gene assigned.
- S-Adenosyl-L-methionine + Hyp(4-b1)Ara(2-b1)Ara(2-a1)Gal → S-Adenosyl-L-homocysteine + Hyp(4-b1)Ara(2-b1)Ara(2-a1)MeGal + H+ in the Golgi Apparatus. S-Adenosyl-L-methionine:O-galactoglycan 6-methyltransferase (4hproaraaramegal), no gene assigned.
- UDP-galactose + Hyp(4-b1)Ara(2-b1)Ara → UDP + Hyp(4-b1)Ara[(2-b1)Ara](3-a1)Gal in the Golgi Apparatus. UDP-galactose:O-glycan 1,3-alpha-D-galactosyltransferase (4hproara(ara)gal), encoded by Cre16.g666334.t1.1 or Cre16.g666334.t2.1 or Cre16.g666334.t3.1.
- UDP-galactose + Hyp(4-b1)Ara[(2-b1)Ara](3-a1)Gal → UDP + Hyp(4-b1)Ara[(2-b1)Ara(2-a1)Gal](3-a1)Gal in the Golgi Apparatus. UDP-galactose:O-glycan 1,2-alpha-D-galactosyltransferase (4hproara(aragal)gal), encoded by Cre16.g666334.t1.1 or Cre16.g666334.t2.1 or Cre16.g666334.t3.1.
- UDP-L-arabinose + Hyp(4-b1)Ara[(2-b1)Ara](3-a1)Gal → UDP + Hyp(4-b1)Ara[(2-b1)Ara](3-a1)Gal(2-b1)Ara in the Golgi Apparatus. UDP-arabinose:O-glycan 1,2-beta-L-arabinosyltransferase (4hproara(ara)galara), no gene assigned.
- UDP-galactose + Hyp(4-b1)Ara[(2-b1)Ara](3-a1)Gal(2-b1)Ara → UDP + Hyp(4-b1)Ara[(2-b1)Ara](3-a1)Gal(2-b1)Ara(2-a1)Gal in the Golgi Apparatus. UDP-galactose:O-glycan 1,2-alpha-D-galactosyltransferase (4hproara(ara)galaragal), encoded by Cre16.g666334.t1.1 or Cre16.g666334.t2.1 or Cre16.g666334.t3.1.
- UDP-galactose + Hyp(4-b1)Ara[(2-b1)Ara](3-a1)Gal(2-b1)Ara → UDP + Hyp(4-b1)Ara[(2-b1)Ara(2-a1)Gal](3-a1)Gal(2-b1)Ara in the Golgi Apparatus. UDP-galactose:O-glycan 1,2-alpha-D-galactosyltransferase (4hproara(aragal)galara), encoded by Cre16.g666334.t1.1 or Cre16.g666334.t2.1 or Cre16.g666334.t3.1.
- UDP-L-arabinose + Hyp(4-b1)Ara(2-b1)Ara → UDP + Hyp(4-b1)Ara(2-b1)Ara(2-b1)Ara in the Golgi Apparatus. UDP-arabinose:O-glycan 1,2-beta-L-arabinosyltransferase (4hproaraaraara), no gene assigned.
- UDP-galactose + Hyp(4-b1)Ara(2-b1)Ara(2-b1)Ara → UDP + Hyp(4-b1)Ara(2-b1)Ara(2-b1)Ara(2-a1)Gal in the Golgi Apparatus. UDP-galactose:O-glycan 1,2-alpha-D-galactosyltransferase (4hproaraaraaragal), encoded by Cre16.g666334.t1.1 or Cre16.g666334.t2.1 or Cre16.g666334.t3.1.
- UDP-galactose + Hyp(4-b1)Ara(2-b1)Ara(2-b1)Ara → UDP + Hyp(4-b1)Ara(2-b1)Ara[(2-b1)Ara](3-a1)Gal in the Golgi Apparatus. UDP-galactose:O-glycan 1,3-alpha-D-galactosyltransferase (4hproaraara(ara)gal), encoded by Cre16.g666334.t1.1 or Cre16.g666334.t2.1 or Cre16.g666334.t3.1.
- L-Proline + 2-Oxoglutarate + O2 → trans-4-Hydroxy-L-proline (protein-linked) + Succinate + CO2 in the cytosol. prolyl 4-hydroxylase (EC 1.14.11, 1.14.11.2), encoded by Cre01.g014650.t1.2 or Cre10.g443050.t1.2 or Cre10.g459900.t1.1 or Cre10.g459900.t2.1 or Cre11.g481200.t1.2 or Cre02.g084450.t1.2 or Cre03.g160200.t1.2 or Cre03.g160200.t2.1 or Cre04.g217931.t1.1 or Cre05.g244700.t1.1 or Cre08.g369300.t1.2 or Cre10.g428500.t1.1.